iAL1080 - Vreelandella boliviensis LC1 genome-scale metabolic model (liandut/iAL1080_ModelQCer): genome-scale metabolic model of Vreelandella boliviensis LC1
File iAL1080.xml in the GitHub repository liandut/iAL1080_ModelQCer.
HB_ENERGY_N_REPAIR_CANDIDATE_V1: conservative respiratory coupling repair for O2/N simulations; source model preserved separately.
HB_PHB_CURATION: Targeted PHB terminal module; four-monomer lumped polymer representation
HB_PHB_SOURCE_MODEL_SHA256: ee9058b517b3d9cf96dea26f22305b108feb1ae9974078ad9af3800f2d2e0ed7
Recommended final article cleanup: removed 20 blocked-reaction cleanup targets. Only metabolites/genes newly orphaned by these deletions were pruned; pre-existing orphan metabolites were preserved.
Final article V2 compact cleanup: removed 93 no-GPR exchange reactions that were default-blocked, currency-filtered-main-network disconnected, not linked to GPR-supported side components, and unable to support growth when individually tested as C/N/P/S nutrient substitutions. Repair-protected reactions and all GPR-supported reactions were retained.
Organism: Vreelandella boliviensis LC1; NCBI Taxonomy ID: 1072583.
Former name: Halomonas boliviensis LC1.
pseudo_gene_policy: spontaneous is a non-biological reaction placeholder excluded from biological statistics

The model has 2377 reactions, 1662 metabolites and 1079 genes. Metabolites by compartment: cytosol 1050, periplasm 332, extracellular space 280.
The model file names no subsystems; reactions are grouped by the subsystem or pathway that their identifiers have in BiGG, VMH, KEGG or MetaCyc, so a group may be only a fragment of its pathway.

Subsystems (reactions, genes):
- Exchange and demand reactions: 232, 0
- Transport, Inner Membrane: 197, 135
- Transport, Outer Membrane Porin: 173, 3
- Fatty Acid Metabolism: 129, 11
- Glycerophospholipid metabolism: 128, 22
- Cofactor and Prosthetic Group Biosynthesis: 124, 126
- Transport: 110, 83
- Nucleotide Salvage Pathway: 107, 79
- Alternate Carbon Metabolism: 95, 78
- Inorganic Ion Transport and Metabolism: 61, 53
- Transport, Outer Membrane: 57, 9
- Membrane Lipid Metabolism: 56, 27
- Cell Envelope Biosynthesis: 49, 30
- Arginine and proline metabolism: 48, 48
- Oxidative Phosphorylation: 40, 71
- Transport, extracellular: 37, 22
- Murein Recycling: 33, 25
- PHAs Metabolism: 31, 5
- Purine and Pyrimidine Biosynthesis: 25, 30
- Glycolysis / Gluconeogenesis: 22, 29
- Valine, leucine, and isoleucine metabolism: 21, 23
- Tyrosine, Tryptophan, and Phenylalanine Metabolism: 21, 25
- Methionine Metabolism: 20, 22
- Amino Acid Metabolism: 20, 7
- Transport, ABC system: 20, 18
- Pyruvate metabolism: 18, 14
- Cysteine Metabolism: 17, 23
- Threonine and Lysine Metabolism: 17, 24
- Alternate Carbon and Nitrogen source, Amines and Polyamines Metabolism: 17, 10
- Histidine metabolism: 16, 17
- Murein Biosynthesis: 15, 12
- Reactions with no subsystem: 14, 10
- Folate Metabolism: 14, 15
- Alternate Carbon and Nitrogen source, Dipeptide Metabolism: 13, 2
- Pentose phosphate pathway: 13, 12
- Citric Acid Cycle: 12, 19
- Butanoate metabolism: 12, 9
- Valine, leucine and isoleucine degradation: 10, 13
- Nitrogen metabolism: 10, 9
- Glycine and Serine Metabolism: 9, 13
- Alanine and Aspartate Metabolism: 8, 9
- Lysine metabolism: 8, 6
- Glutamate metabolism: 8, 12
- Anaplerotic Reactions: 8, 9
- Carbohydrates and related molecules: 7, 3
- Fatty acid activation: 7, 3
- Methylglyoxal Metabolism: 6, 11
- Lipids: 6, 3
- Fatty Acid Degradation: 6, 5
- Purine metabolism: 6, 8
- ATP-driven transport: 6, 0
- Pyrimidine catabolism: 6, 4
- Lipid Metabolism: 6, 4
- Metabolite Repair: 6, 1
- Nucleotides and nucleic acids: 5, 1
- Alternate Carbon, Ascorbate and Aldarate Metabolism: 5, 3
- Propanoate metabolism: 5, 5
- Nucleotides: 5, 5
- Heavy Metal Tolerance: 5, 2
- Fructose and mannose metabolism: 5, 4
- Glyoxylate and dicarboxylate metabolism: 5, 7
- Glyoxylate Metabolism: 4, 3
- Alternate Carbon and Nitrogen source, Nucleotide Metabolism: 4, 2
- Alternate Carbon and Nitrogen source, Ectoine Metabolism: 4, 4
- Selenoamino acid metabolism: 4, 4
- Glycine, serine and threonine metabolism: 4, 3
- Fatty acid synthesis: 4, 2
- Iron uptake and metabolism: 4, 1
- Central Metabolism: 3, 5
- Alternate Carbon and Nitrogen source, D Amino acids Metabolism: 3, 0
- Alternate Carbon and Nitrogen source, Hydroxy proline metabolism: 3, 1
- Aromatic Compounds Degradation, B Ketoadipate pathway: 3, 3
- Riboflavin metabolism: 3, 4
- Glycerolipid metabolism: 3, 3
- Phenylalanine, tyrosine and tryptophan biosynthesis: 3, 4
- ROS Detoxification: 3, 4
- Secondary transporters: 3, 3
- Galactose metabolism: 3, 2
- Aromatic Compounds Degradation, Phenylacetyl CoA Catabolom: 3, 1
- Folate biosynthesis: 3, 3
- Cofactor and Prosthetic Group Metabolism: 3, 6
- Glutathione metabolism: 3, 1
- Amino acids and related molecules: 3, 2
- Inorganic polyphosphates metabolism: 3, 2
- Channel-type facilitator: 3, 7
- Vitamin B6 metabolism: 3, 2
- Phenylalanine metabolism: 3, 0
- C4 photosynthetic carbon assimilation cycle, NAD-ME type: 2, 0
- C4 photosynthetic carbon assimilation cycle, NADP-ME type: 2, 0
- Glycolysis: 2, 1
- Vitamins and Cofactor Biosynthesis: 2, 0
- Phosphonate and phosphinate metabolism: 2, 2
- TCA cycle: 2, 4
- Stickland Reaction: 2, 1
- Sulfur metabolism: 2, 3
- beta-Alanine metabolism: 2, 2
- Pyrimidine metabolism: 2, 1
- Lysine degradation: 2, 1
- Nucleotide Metabolism: 2, 3
- Sulfite metabolism: 2, 3
- Inositol Metabolism: 2, 5
- NAD Metabolism: 2, 3
- Transport, solvent extrusion: 2, 2
- Oxidoreduction of electron transfer metabolites: 2, 2
- Photorespiration/Glyoxylate Degredation: 2, 1
- Carbohydrate Metabolism: 2, 1
- Biomass and maintenance functions: 2, 2
- Gluconeogenesis: 2, 2
- Transport of unknown mechanism: 2, 0
- Xenobiotic tolerance: 2, 0
- Aminosugar metabolism: 2, 1
- itaconate biosynthesis I: 1, 0
- arsenic detoxification (mammals): 1, 0
- type IV lipoteichoic acid biosynthesis (S. pneumoniae): 1, 0
- glycerol degradation I: 1, 0
- Ubiquinone and other terpenoid-quinone biosynthesis: 1, 1
- Benzoate degradation: 1, 3
- PHB byosynthesis: 1, 1
- Amino acid metabolism: Valine, Leucine and Isoleucine biosynthesis: 1, 2
- Alternate Carbon, Butanediol Metabolism: 1, 0
- Vitamins & Cofactor Biosynthesis: 1, 0
- Coenzymes and prosthetic groups: 1, 1
- Purine metabolism (De novo): 1, 2
- 1 2 Propanediol Catabolism: 1, 0
- Redox Metabolism: 1, 1
- Tryptophan metabolism: 1, 2
- Cofactor and Prosthetic Group Biosynthesis, Pantothenate and CoA Biosynthesis: 1, 1
- arsenate detoxification II: 1, 1
- Cellulose Metabolism: 1, 0
- Other Amino Acid Metabolism: 1, 2
- Lysine biosynthesis: 1, 1
- Phenylacetyl-CoA pathway: 1, 2
- Methionine Salvage: 1, 1
- Methane metabolism: 1, 4
- Energy Metabolism: 1, 1
- Phosphate and sulfur: 1, 0
- Membrane bioenergetics: 1, 1
- One carbon pool by folate: 1, 0
- Vitamin B12 and protoheme metabolism: 1, 0
- Hydrogen production: 1, 0
- Terpenoid backbone biosynthesis: 1, 2
- Citrate cycle (TCA cycle): 1, 1
- Fatty acid elongation: 1, 1
- Starch and sucrose metabolism: 1, 1
- Cofactor and Prosthetic Group Biosynthesis, Terpenoid backbone biosynthesis: 1, 1
- Cysteine and methionine metabolism: 1, 0
- Inositol phosphate metabolism: 1, 0
- Nicotinate and nicotinamide metabolism: 1, 1
- Other: 1, 0
- NO3 transport: 1, 1
- Aromatic Acid Breakdown: 1, 0
- Porphyrin and chlorophyll metabolism: 1, 1
- Glycolysis / Gluconeogenesis;Pyruvate metabolism: 1, 0
- Glyoxylate Biosynthesis: 1, 0
- Aromatic Compounds Degradation, Homogentisate pathway: 1, 1
- Translation: 1, 1
- Pyridoxine Metabolism: 1, 1
- superoxide radicals degradation: 1, 1
- Thiamine metabolism: 1, 1
- UREA CYCLE: 1, 7
- Xylan Metabolism: 1, 1
- Cofactor Metabolism: 1, 0
- PHB: 1, 3

Biomass reaction Biomass reaction (VB LC1 V2.2 same components): 0.000228292 10-Formyltetrahydrofolate + 0.53759 L-Alanine + 0.000228292 S-Adenosyl-L-methionine + 0.312073 L-Arginine + 0.154429 L-Asparagine + 0.273566 L-Aspartate + 54.0921 ATP + 0.00532853 Calcium + 0.00532853 Chloride + 0.00058967 Coenzyme A + 0.000102373 Co2+ + 0.176529 CTP + 0.000725827 Copper + 0.0470258 L-Cysteine + 0.0228083 DATP + 0.0275226 DCTP + 0.0275226 DGTP + 0.0228083 DTTP + 0.000228292 Flavin adenine dinucleotide oxidized + 0.00687437 Fe2+ + 0.00799331 Iron (Fe3+) + 0.220102 L-Glutamine + 0.315436 L-Glutamate + 0.384717 Glycine + 0.18711 GTP + 48.9435 H2O + 0.121611 L-Histidine + 0.258708 L-Isoleucine + 0.199826 Potassium + 0.569126 L-Leucine + 0.15302 L-Lysine + 0.132763 L-Methionine + 0.00888088 Magnesium + 0.000228292 5,10-Methylenetetrahydrofolate + 0.000707399 Manganese + 0.000102373 Menaquinol 8 + 0.00187446 Nicotinamide adenine dinucleotide + 0.000457609 Nicotinamide adenine dinucleotide phosphate + 0.181116 L-Phenylalanine + 0.237038 L-Proline + 0.000228292 Pyridoxal 5'-phosphate + 0.000228292 Riboflavin C17H20N4O6 + 0.296338 L-Serine + 0.00444095 Sulfate + 0.000228292 5,6,7,8-Tetrahydrofolate + 0.000228292 Thiamine diphosphate + 0.25958 L-Threonine + 0.0748145 L-Tryptophan + 0.124433 L-Tyrosine + 0.102373 Undecaprenyl-diphospho-N-acetylmuramoyl-(N-acetylglucosamine)-L-ala-D-glu-meso-2,6-diaminopimeloyl-D-ala-D-ala + 0.148333 UTP + 0.353029 L-Valine + 0.000349093 Zinc => 53.95 ADP + 53.95 H+ + 53.95 Phosphate + 0.754733 Diphosphate